# Tryptophan metabolism - Caballeronia sp. NK8
KEGG pathway cabk00380
Organism: Caballeronia sp. NK8 (Prokaryotes > Bacteria > Betaproteobacteria > Caballeronia)
Derived from the reference map by orthology, which does not show that the pathway is active here.
Class: Metabolism > Amino acid metabolism

Reactions
* L-Tryptophan => L-Formylkynurenine. L-Tryptophan + Oxygen <=> L-Formylkynurenine (R00678, EC 1.13.11.11). Catalysed by tryptophan 2,3-dioxygenase: kynA (NK8_22760).
* L-Formylkynurenine => L-Kynurenine. L-Formylkynurenine + H2O <=> Formate + L-Kynurenine (R01959, EC 3.5.1.9). Catalysed by arylformamidase: kynB (NK8_22740).
* 3-Hydroxy-L-kynurenine => 3-Hydroxyanthranilate. 3-Hydroxy-L-kynurenine + H2O <=> 3-Hydroxyanthranilate + L-Alanine (R02668, EC 3.7.1.3). Catalysed by kynureninase: kynU (NK8_22750).
* 3-Hydroxyanthranilate => Cinnavalininate. 2 3-Hydroxyanthranilate + 4 Oxygen <=> Cinnavalininate + 2 Superoxide + 2 Hydrogen peroxide + 2 H+ (R02670, EC 1.11.1.21, 1.11.1.6). Catalysed by catalase: NK8_03550, katE (NK8_32140), NK8_76720; catalase-peroxidase: katG (NK8_52320).
* Indole-3-acetaldehyde => Indole-3-acetate. Indole-3-acetaldehyde + NAD+ + H2O <=> Indole-3-acetate + NADH + H+ (R02678, EC 1.2.1.3). Catalysed by aldehyde dehydrogenase (NAD+): NK8_21150, NK8_31330, NK8_35910, NK8_45320, NK8_52250, NK8_58720, NK8_63810, NK8_63920, NK8_75620, NK8_77930, NK8_78460, NK8_78630, NK8_79670.
* (Indol-3-yl)acetamide => Indole-3-acetate. (Indol-3-yl)acetamide + H2O <=> Indole-3-acetate + Ammonia (R03096, EC 3.5.1.4, 3.5.1.-). Catalysed by amidase: NK8_36170, NK8_46970, NK8_50070, NK8_60580; indoleacetamide hydrolase: NK8_22130.
* 3-Indoleacetonitrile => Indole-3-acetate. 3-Indoleacetonitrile + 2 H2O <=> Indole-3-acetate + Ammonia (R03093, EC 3.5.5.1). Catalysed by nitrilase: NK8_49830, NK8_63020.
* 3-Indoleacetonitrile => (Indol-3-yl)acetamide. (Indol-3-yl)acetamide <=> 3-Indoleacetonitrile + H2O (R04020, EC 4.2.1.84). Catalysed by nitrile hydratase subunit alpha: nthA (NK8_33410), NK8_71180; nitrile hydratase subunit beta: nthB (NK8_33420), NK8_71190.
* L-Formylkynurenine => Formylanthranilate. L-Formylkynurenine + H2O <=> Formylanthranilate + L-Alanine (R03936, EC 3.7.1.3). Catalysed by kynureninase: kynU.
* Formylanthranilate => Anthranilate. Formylanthranilate + H2O <=> Formate + Anthranilate (R00988, EC 3.5.1.9). Catalysed by arylformamidase: kynB.
* L-Kynurenine => Anthranilate. L-Kynurenine + H2O <=> Anthranilate + L-Alanine (R00987, EC 3.7.1.3). Catalysed by kynureninase: kynU.
* 3-Hydroxykynurenamine => 4,8-Dihydroxyquinoline. 3-Hydroxykynurenamine + Oxygen <=> 4,8-Dihydroxyquinoline + Ammonia + Hydrogen peroxide (R04907, EC 1.4.3.4). Catalysed by monoamine oxidase: NK8_68810, NK8_68910, NK8_84350, NK8_84460.
* 2-Oxoadipate => Glutaryl-CoA. 2-Oxoadipate + CoA + NAD+ <=> Glutaryl-CoA + CO2 + NADH + H+ (R01933, EC 1.2.1.-). Catalysed by dihydrolipoyl dehydrogenase: lpdA (NK8_09860), lpdA (NK8_16800), NK8_34770, NK8_41130, lpdA (NK8_64840); 2-oxoglutarate dehydrogenase E2 component (dihydrolipoamide succinyltransferase): odhB (NK8_16810).
* Glutaryl-CoA => Crotonoyl-CoA. Glutaryl-CoA + Electron-transferring flavoprotein <=> Crotonoyl-CoA + Reduced electron-transferring flavoprotein + CO2 (R02488, EC 1.3.8.6). Catalysed by glutaryl-CoA dehydrogenase: NK8_22780.
* Crotonoyl-CoA => (S)-3-Hydroxybutanoyl-CoA. (S)-3-Hydroxybutanoyl-CoA <=> Crotonoyl-CoA + H2O (R03026, EC 4.2.1.17). Catalysed by enoyl-CoA hydratase: NK8_24320, NK8_70020, NK8_73310.
* Acetoacetyl-CoA => Acetyl-CoA. 2 Acetyl-CoA <=> CoA + Acetoacetyl-CoA (R00238, EC 2.3.1.9). Catalysed by acetyl-CoA C-acetyltransferase: NK8_00910, NK8_15770, NK8_15870, NK8_16720, NK8_30000, NK8_44550, NK8_64020, NK8_65630, NK8_69010, NK8_84570.
* 5-Hydroxy-N-formylkynurenine => 5-Hydroxykynurenine. 5-Hydroxy-N-formylkynurenine + H2O <=> 5-Hydroxykynurenine + Formate (R04911, EC 3.5.1.9). Catalysed by arylformamidase: kynB.
* 5-Hydroxykynurenamine => 4,6-Dihydroxyquinoline. 5-Hydroxykynurenamine + H2O + Oxygen <=> 4,6-Dihydroxyquinoline + Ammonia + Hydrogen peroxide + H2O (R04908, EC 1.4.3.4). Catalysed by monoamine oxidase: NK8_68810, NK8_68910, NK8_84350, NK8_84460.
* Serotonin => 5-Hydroxyindoleacetaldehyde. Serotonin + H2O + Oxygen <=> 5-Hydroxyindoleacetaldehyde + Ammonia + Hydrogen peroxide (R02908, EC 1.4.3.4). Catalysed by monoamine oxidase: NK8_68810, NK8_68910, NK8_84350, NK8_84460.
* 5-Hydroxyindoleacetaldehyde => 5-Hydroxyindoleacetate. 5-Hydroxyindoleacetaldehyde + NAD+ + H2O <=> 5-Hydroxyindoleacetate + H+ + NADH (R04903, EC 1.2.1.3). Catalysed by aldehyde dehydrogenase (NAD+): NK8_21150, NK8_31330, NK8_35910, NK8_45320, NK8_52250, NK8_58720, NK8_63810, NK8_63920, NK8_75620, NK8_77930, NK8_78460, NK8_78630, NK8_79670.
* Tryptamine => Indole-3-acetaldehyde. Tryptamine + H2O + Oxygen <=> Indole-3-acetaldehyde + Ammonia + Hydrogen peroxide (R02173, EC 1.4.3.4). Catalysed by monoamine oxidase: NK8_68810, NK8_68910, NK8_84350, NK8_84460.
